AGORA 1.03 Streptococcus sanguinis SK36: Miscellaneous
Organism: Streptococcus sanguinis SK36
3 reactions and 2 genes.

reaction | equation | compartment | EC | gene rule | PMID
NADH peroxidase | Hydrogen peroxide + H+ + NADH <=> 2 H2O + NAD+ | cytosol | - | g.1182.peg.473 or g.1182.peg.473 | -
Carboxylic Acid Dissociation | CO2 + H2O <=> H+ + Bicarbonate | cytosol | - | g.1182.peg.1323 | -
Inorganic Triphosphatase | H2O + triphosphate(5-) => H+ + phosphate + Diphosphate | cytosol | 3.6.1.25 | - | -

Genes: g.1182.peg.473, g.1182.peg.1323